AGORA2 Bacillus subtilis QB928: Reactions with no subsystem
Organism: Bacillus subtilis QB928
22 reactions and 38 genes.

- ADP [cytosol] + 4 H+ [extracellular space] + phosphate [cytosol] -> ATP [cytosol] + H2O [cytosol] + 3 H+ [cytosol]. ATP synthase (four protons for one ATP) (EC 3.6.3.14), encoded by B657_RS19495 and unknown gene and B657_RS19525 and B657_RS19490 and B657_RS19485 and B657_RS19500 and B657_RS19480 and unknown genes. MetaNetX MNXR81785.
- 2 H+ [cytosol] + 0.5 O2 [cytosol] + Ubiquinol-8 [cytosol] -> H2O [cytosol] + 2 H+ [extracellular space] + Ubiquinone-8 [cytosol]. cytochrome oxidase bd (ubiquinol-8: 2 protons) (EC 1.10.3.14), encoded by ((B657_RS20490 or B657_RS16185) and (B657_RS16180 or B657_RS20495)) or (unknown gene and B657_RS15030 and unknown genes or (B657_RS20480 and unknown gene and B657_RS20485 and unknown genes. MetaNetX MNXR55178.
- 4 H+ [cytosol] + Menaquinol 7 [cytosol] + 0.5 O2 [cytosol] -> H2O [cytosol] + 4 H+ [extracellular space] + Menaquinone 7 [cytosol]. menaquinol oxidase (7:2 protons) (EC 1.10.3.12), encoded by B657_RS20170 and B657_RS20185 and B657_RS20180 and B657_RS20175. MetaNetX MNXR94323.
- 2 Ferricytochrome c [cytosol] + H+ [cytosol] + Menaquinol 7 [cytosol] <-> 2 Ferrocytochrome C [cytosol] + 3 H+ [extracellular space] + Menaquinone 7 [cytosol]. Cytochrome-c reductase (menaquinol 7: 3 protons) (EC 1.10.2.2), encoded by B657_RS12260 and B657_RS12250 and B657_RS12255. MetaNetX MNXR94321.
- 2 Ferrocytochrome C + 2 H+ + 0.5 O2 -> 2 Ferricytochrome c + H2O in the cytosol. cytochrome-c oxidase (2 protons) (EC 1.9.3.1), encoded by B657_RS08175 or B657_RS08190 or B657_RS08180 or B657_RS08185. MetaNetX MNXR68605.
- 2 Ferrocytochrome C [cytosol] + 6 H+ [cytosol] + 0.5 O2 [cytosol] -> 2 Ferricytochrome c [cytosol] + H2O [cytosol] + 4 H+ [extracellular space]. cytochrome-c oxidase (H+/e- = 2) (EC 1.9.3.1), encoded by B657_RS08175 and B657_RS08185 and B657_RS08180 and B657_RS08190. MetaNetX MNXR80471.
- Reduced FMN + Isethionic acid + O2 -> FMN + glycolaldehyde + H2O + H+ + Sulfite in the cytosol. FMNH2-dependent monooxygenase (EC 1.14.14.5), encoded by B657_RS04960. MetaNetX MNXR82815.
- Reduced FMN + methanesulfonate + O2 -> formaldehyde + FMN + H2O + H+ + Sulfite in the cytosol. FMNH2-dependent monooxygenase (methanesulfonate) (EC 1.14.14.34, 1.14.14.5, 1.14.14.), encoded by B657_RS04960. MetaNetX MNXR82816.
- ethanesulfonate + Reduced FMN + O2 -> Acetaldehyde + FMN + H2O + H+ + Sulfite in the cytosol. FMNH2-dependent monooxygenase (ethanesulfonate), encoded by B657_RS04960. MetaNetX MNXR82817.
- butanesulfonate + Reduced FMN + O2 -> Butanal + FMN + H2O + H+ + Sulfite in the cytosol. FMNH2-dependent monooxygenase (butanesulfonate) (EC 1.14.14.5), encoded by B657_RS04960. MetaNetX MNXR82818.
- Reduced FMN + hexanesulfonate + O2 -> FMN + H2O + H+ + hexanal + Sulfite in the cytosol. FMN-dependent monooxygenase (hexanesulfonate), encoded by B657_RS04960. MetaNetX MNXR94327.
- Reduced FMN + O2 + sulfoacetate -> FMN + glyoxylate + H2O + H+ + Sulfite in the cytosol. FMNH2-dependent monooxygenase (sulfoacetate), encoded by B657_RS04960. MetaNetX MNXR82820.
- Hydrogen [cytosol] + 2 H+ [cytosol] + Ubiquinone-8 [cytosol] -> 2 H+ [extracellular space] + Ubiquinol-8 [cytosol]. hydrogenase (ubiquinone-8: 2 protons) (EC 1.12.99.6), encoded by unknown genes and (B657_RS16180 or B657_RS20495) and unknown genes. MetaNetX MNXR69266.
- H+ + NADH + Ubiquinone-8 -> NAD+ + Ubiquinol-8 in the cytosol. NADH dehydrogenase (ubiquinone-8 ) (EC 1.6.5.3), encoded by (B657_RS17070 or B657_RS17020 or B657_RS06760 or B657_RS14000) or B657_RS01195. MetaNetX MNXR83430.
- 2-Demethylmenaquinone 8 + H+ + NADH -> 2-Demethylmenaquinol 8 + NAD+ in the cytosol. NADH dehydrogenase (demethylmenaquinone-8 & 0 protons) (EC 1.6.5.3), encoded by (B657_RS17020 or B657_RS17070 or B657_RS14000 or B657_RS06760) or B657_RS01195. MetaNetX MNXR26765.
- 2 H+ [cytosol] + Nitrate [cytosol] + Ubiquinol-8 [cytosol] -> H2O [cytosol] + 2 H+ [extracellular space] + Nitrite [cytosol] + Ubiquinone-8 [cytosol]. Nitrate reductase (Ubiquinol-8) (EC 1.7.99.4), encoded by B657_RS01955 or (B657_RS19730 and B657_RS19720 and B657_RS19725 and B657_RS19715). MetaNetX MNXR55771.
- 5 H+ + 3 NADH + Nitrite -> 2 H2O + 3 NAD+ + Ammonium in the cytosol. nitrite Reductase (NADH) (EC 1.7.1.15), encoded by (B657_RS01960 or B657_RS01950) and B657_RS01955 and B657_RS01945. MetaNetX MNXR83471.
- 5 H+ + 3 NADPH + Nitrite -> 2 H2O + 3 NADP+ + Ammonium in the cytosol. Nitrite reductase (NADP) (EC 1.7.1.4), encoded by (B657_RS01950 or B657_RS01960) or B657_RS01945. MetaNetX MNXR83472.
- 2 H+ [cytosol] + Menaquinol 8 [cytosol] + 0.5 O2 [cytosol] -> H2O [cytosol] + 2 H+ [extracellular space] + Menaquinone 8 [cytosol]. cytochrome oxidase bd (menaquinol-8: 2 protons) (EC 1.10.3.12), encoded by (B657_RS20495 or B657_RS16180) or (B657_RS20490 or B657_RS16185) or B657_RS15030. MetaNetX MNXR68616.
- H+ + Menaquinone 8 + NADH -> Menaquinol 8 + NAD+ in the cytosol. NADH dehydrogenase (menaquinone-8 & 0 protons) (EC 1.6.5.3), encoded by (B657_RS14000 or B657_RS06760 or B657_RS17020 or B657_RS17070) or B657_RS01195. MetaNetX MNXR83428.
- 2 H+ [cytosol] + Menaquinol 8 [cytosol] + Nitrate [cytosol] -> H2O [cytosol] + 2 H+ [extracellular space] + Menaquinone 8 [cytosol] + Nitrite [cytosol]. Nitrate reductase (Menaquinol-8) (EC 1.7.99.4), encoded by (B657_RS01950 or B657_RS01960) or B657_RS01955 or (B657_RS19730 and B657_RS19720 and B657_RS19725 and B657_RS19715). MetaNetX MNXR69545.
- 0.0079397 10-Formyltetrahydrofolate + 0.0079397 2-Demethylmenaquinone 8 + 0.0079397 5-Methyltetrahydrofolate + 0.0079397 acyl carrier protein + 0.0018061 Peptidoglycan polymer (n subunits) + 0.0079397 Adenosylcobalamin + 0.0018061 Anteisoheptadecanoyllipoteichoic acid (n=24), linked, unsubstituted + 0.0018061 Anteisoheptadecanoyllipoteichoic acid (n=24), linked, N-acetyl-D-glucosamine + 0.0018061 Anteisoheptadecanoyllipoteichoic acid (n=24), linked, D-alanine substituted + 0.0018061 Anteisoheptadecanoyllipoteichoic acid (n=24), linked, glucose substituted + 0.26756 L-alanine + 0.0079397 S-Adenosyl-L-methionine + 0.1934 L-arginine + 0.14833 L-asparagine + 0.14833 L-aspartate + 41.2914 ATP + 0.0079397 calcium(2+) + 0.0079397 Chloride + 0.0085871 cardiolipin (tetraoctadecanoyl, n-C18:0) + 0.0085871 cardiolipin (14-methyl-hexadecanoyl, anteiso-C17) + 0.0085871 cardiolipin (15-methyl-hexadecanoyl, iso-C17) + 0.0079397 CoA + 0.0079397 Co2+ + 0.026124 CTP + 0.0079397 Cu2+ + 0.056954 L-cysteine + 0.015158 dATP + 0.011718 dCTP + 0.011718 dGTP + DNA replication + 0.015158 dTTP + 0.0079397 FAD + 0.0079397 Fe2+ + 0.0079397 Fe3+ + 0.261 L-glutamine + 0.261 L-glutamate + 0.40933 Glycine + 0.0018061 glycerol teichoic acid (n=45), linked, unsubstituted + 0.0018061 glycerol teichoic acid (n=45), linked, D-ala substituted + 0.0018061 glycerol teichoic acid (n=45), linked, glucose substituted + 0.0079397 Reduced glutathione + 0.042403 GTP + 41.257 H+ + 0.081948 L-histidine + 0.0018061 Isoheptadecanoyllipoteichoic acid (n=24), linked, unsubstituted + 0.0018061 Isoheptadecanoyllipoteichoic acid (n=24), linked, N-acetyl-D-glucosamine + 0.0018061 Isoheptadecanoyllipoteichoic acid (n=24), linked, D-alanine substituted + 0.0018061 Isoheptadecanoyllipoteichoic acid (n=24), linked, glucose substituted + 0.27043 L-isoleucine + 0.0079397 potassium + 0.34746 L-leucine + 0.3237 L-lysine + 0.1135 L-methionine + 0.0079397 magnesium + 0.0079397 Mn2+ + 0.0079397 Menaquinone 8 + 0.0079397 NAD+ + 0.0079397 NADP+ + 0.0085871 phosphatidylethanolamine (dioctadecanoyl, n-C18:0) + 0.0085871 Phosphatidylethanolamine (14-methyl-hexadecanoyl, anteiso-C17) + 0.0085871 Phosphatidylethanolamine (15-methyl-hexadecanoyl, iso-C17) + 0.0085871 Phosphatidylglycerol (dioctadecanoyl, n-C18:0) + 0.0085871 Phosphatidylglycerol (14-methyl-hexadecanoyl, anteiso-C17) + 0.0085871 Phosphatidylglycerol (15-methyl-hexadecanoyl, iso-C17) + 0.17619 L-phenylalanine + 0.0079397 Protoheme + 0.16103 L-proline + Protein biosynthesis + 0.0079397 Putrescine + 0.0079397 Pyridoxal 5-phosphate + 0.0079397 Ubiquinone-8 + 0.0079397 Riboflavin + RNA transcription + 0.21675 L-serine + 0.0079397 Siroheme + 0.0079397 sulfate + 0.0079397 Spermidine + 0.0018061 Stearoyllipoteichoic acid (n=24), linked, unsubstituted + 0.0018061 Stearoyllipoteichoic acid (n=24), linked, N-acetyl-D-glucosamine + 0.0018061 Stearoyllipoteichoic acid (n=24), linked, D-alanine substituted + 0.0018061 Stearoyllipoteichoic acid (n=24), linked, glucose substituted + 0.0018061 minor teichoic acid (acetylgalactosamine glucose phosphate, n=30) + 0.001806 teichuronic acid (GlcA + GalNac, 45 repeating unit) + 0.0079397 5,6,7,8-Tetrahydrofolate + 0.0079397 Thiamine diphosphate + 0.18684 L-threonine + 0.054496 L-tryptophan + 0.11104 L-tyrosine + 0.0018061 Undecaprenyl diphosphate + 0.001806 UDP-D-glucuronate + 0.028225 UTP + 0.30772 L-valine + 0.0079397 Zinc -> 0.0072242 Peptidoglycan polymer (n-1 subunits) + 41.257 ADP + 0.0079397 apoprotein + Produced biomass + 0.0079397 Cobinamide + 0.0079397 5,6-Dimethylbenzimidazole + 45.354 H2O + 41.2491 phosphate + 0.1849 Diphosphate in the cytosol. bio1, no gene assigned.